One subsystem of blankName (saracardoso/Metabolic_Models), a genome-scale metabolic model of Homo sapiens: 455 reactions and 65 genes (part 1 of 3).

1. Transport into the Mitochondria (Carnitine)
   ocosatetraenoylcarnitine [cytosol] <=> ocosatetraenoylcarnitine [mitochondria]
   Genes: SLC25A20

2. Aldehyde Dehydrogenase (Pristanal, NAD)
   H2O + NAD+ + 2(S)-pristanal => 2 H+ + NADH + pristanic acid  (cytosol)
   Genes: ALDH3A2
   Evidence: PMID 11591435, 8528251

3. Fatty-Acid- Coenzyme A Ligase, EC 6.2.1.3
   ATP + CoA + pristanic acid => AMP + PPi + Pristanoyl Coenzyme A  (cytosol)
   Genes: SLC27A2
   Evidence: PMID 11591435

4. Transport into the Mitochondria (Carnitine)
   eicosanoylcarnitine [cytosol] <=> eicosanoylcarnitine [mitochondria]
   Genes: SLC25A20

5. C160 Transport into the Mitochondria
   L-palmitoylcarnitine [cytosol] <=> L-palmitoylcarnitine [mitochondria]
   Genes: SLC25A20
   Evidence: PMID 14598172

6. C161 Transport into the Mitochondria, EC 2.3.1.21
   palmitoleoyl-carnitine [cytosol] <=> palmitoleoyl-carnitine [mitochondria]
   Genes: SLC25A20

7. C180 Transport into the Mitochondria
   stearoylcarnitine [cytosol] <=> stearoylcarnitine [mitochondria]
   Genes: SLC25A20
   Evidence: PMID 14598172

8. Arachidonic Acid Transport into the Mitochondria
   arachidonyl-carnitine [cytosol] <=> arachidonyl-carnitine [mitochondria]
   Genes: SLC25A20
   Evidence: PMID 14598172

9. C226 Transport into the Mitochondria
   docosahexaenoylcarnitine [cytosol] => docosahexaenoylcarnitine [mitochondria]
   Evidence: PMID 14598172 Closed in the default model.

10. Transport into the Mitochondria (Carnitine)
   (7Z,10Z,13Z,16Z,19Z)-docosapentaenoylcarnitine [cytosol] <=> (7Z,10Z,13Z,16Z,19Z)-docosapentaenoylcarnitine [mitochondria]
   Genes: SLC25A20

11. Transport into the Mitochondria (Carnitine), EC 3.5.4.12
   (4Z,7Z,10Z,13Z,16Z)-docosapentaenoylcarnitine [cytosol] <=> (4Z,7Z,10Z,13Z,16Z)-docosapentaenoylcarnitine [mitochondria]
   Genes: SLC25A20

12. Transport into the Mitochondria (Carnitine)
   eicosatrienoylcarnitine [cytosol] <=> eicosatrienoylcarnitine [mitochondria]
   Genes: SLC25A20

13. Transport of 2, 6 Dimethylheptanoyl Carnitine, Mitochondrial, EC 2.5.1.1
   2,6-dimethylheptanoyl-carnitine [cytosol] <=> 2,6-dimethylheptanoyl-carnitine [mitochondria]

14. 4, 8 Dimethylnonanoyl Carnitine Transport, Mitochondrial, EC 2.3.1.21
   4,8-dimethylnonanoylcarnitine [cytosol] => 4,8-dimethylnonanoylcarnitine [mitochondria]
   Evidence: PMID 9299016, 9819701 Closed in the default model.

15. Transport of 8Z,11Z,14Z,17Z-Eicosatetraenoylcarnitine, Mitochondrial
   (8Z,11Z,14Z,17Z)-eicosatetraenoylcarnitine [cytosol] <=> (8Z,11Z,14Z,17Z)-eicosatetraenoylcarnitine [mitochondria]
   Genes: SLC25A20

16. Fatty-Acid- Coenzyme A Ligase, EC 6.2.1.3
   ATP + CoA + elaidate <=> (2E)-octadecenoyl-CoA + AMP + PPi  (cytosol)
   Genes: ACSL1
   Evidence: PMID 15292367

17. Carnitine O-Palmitoyltransferase, EC 2.3.1.21
   (2E)-octadecenoyl-CoA + L-carnitine => (9E)-octadecenoylcarnitine + CoA  (cytosol)
   Genes: CPT1A or CPT1C or CPT1B Closed in the default model.

18. Transport of (9E)-Octadecenoylcarnitine, Mitochondrial, EC 2.3.1.21
   (9E)-octadecenoylcarnitine [cytosol] <=> (9E)-octadecenoylcarnitine [mitochondria]
   Genes: SLC25A20

19. Carnitine Transferase, EC 2.6.1.1
   (9E)-octadecenoylcarnitine + CoA => (2E)-octadecenoyl-CoA + L-carnitine  (mitochondria)
   Genes: CPT2 Closed in the default model.

20. Beta Oxidation Fatty Acid, EC 4.2.1.74
   (2E)-octadecenoyl-CoA + 5 CoA + 4 FAD + 5 H2O + 5 NAD+ => 5 acetyl-CoA + 4 FADH2 + 5 H+ + 5 NADH + octanoyl-CoA  (mitochondria)
   Genes: ACADM or ACADS Closed in the default model.

21. Acetyl Coenzyme A C-Acyltransferase, EC 2.3.1.16
   CoA + 3-Oxo-Cis-8-Tetradecenoyl Coenzyme A <=> acetyl-CoA + Cis-6-Dodecenoyl Coenzyme A  (mitochondria)
   Genes: HADHA or HADHB or ACAA2
   Evidence: PMID 10407780, 7775433

22. Acyl Coenzyme A Oxidase, EC 1.3.3.6
   O2 + Cis-6-Dodecenoyl Coenzyme A => H2O2 + trans,cis-lauro-2,6-dienoyl-CoA  (mitochondria)
   Genes: ACOX1
   Evidence: PMID 11356164, 7775433

23. Beta Oxidation of Med/Long Chain Fatty Acid, EC 1.3.99.3
   3 CoA + 3 FAD + 3 H2O + 3 NAD+ + octanoyl-CoA => 4 acetyl-CoA + 3 FADH2 + 3 H+ + 3 NADH  (mitochondria)
   Genes: ACADM or ACADS
   Evidence: PMID 2565344, 3035565 Closed in the default model.

24. Trans-Oct-2-Enoyl Coenzyme A Reductase, EC 1.3.1.38
   NADP+ + octanoyl-CoA <=> (2E)-octenoyl-CoA + H+ + NADPH  (mitochondria)
   Genes: PECR or MECR
   Evidence: PMID 12654921

25. Acyl-CoA Oxidase, EC 1.3.3.6
   octanoyl-CoA + ubiquinone => (2E)-octenoyl-CoA + ubiquinol  (mitochondria)
   Genes: ACOX3 or ACOX1
   Evidence: PMID 17603022, 1774065, 3597357, 6240978, 7876265 Closed in the default model.

26. Fatty Acid Beta Oxidation (C8->C6), Mitochondrial
   CoA + FAD + H2O + NAD+ + octanoyl-CoA => acetyl-CoA + FADH2 + H+ + hexanoyl-CoA + NADH  (mitochondria)
   Genes: ACADM and ECHS1 and HADH and ACAA2
   Evidence: PMID 20195903, 20490924, 17143551

27. Acyl-CoA Oxidase, EC 1.3.3.6
   hexanoyl-CoA + ubiquinone => (2E)-hexenoyl-CoA + ubiquinol  (mitochondria)
   Genes: ACOX3 or ACOX1
   Evidence: PMID 17603022, 1774065, 3597357, 6240978, 7876265 Closed in the default model.

28. Trans-Hex-2-Enoyl Coenzyme A Reductase, EC 1.3.1.38
   (2E)-hexenoyl-CoA + H+ + NADPH => hexanoyl-CoA + NADP+  (mitochondria)
   Genes: PECR or MECR
   Evidence: PMID 12654921 Closed in the default model.

29. Fatty Acid Beta Oxidation (C6->C4), Mitochondrial
   CoA + FAD + H2O + hexanoyl-CoA + NAD+ => acetyl-CoA + butyryl-CoA + FADH2 + H+ + NADH  (mitochondria)
   Genes: ACADM and ECHS1 and HADH and ACAA2
   Evidence: PMID 20195903, 20490924, 17143551

30. Fatty Acid Beta Oxidation (C4->C2), Mitochondrial
   butyryl-CoA + CoA + FAD + H2O + NAD+ => 2 acetyl-CoA + FADH2 + H+ + NADH  (mitochondria)
   Genes: ACADS and ECHS1 and HADH and ACAA2
   Evidence: PMID 20195903, 20490924, 17143551

31. Acyl-Coenzyme A Hydrolase, Mitochondrial
   H2O + hexanoyl-CoA => CoA + H+ + Hexanoate (N-C6:0)  (mitochondria) Closed in the default model.

32. Fatty Acid Beta Oxidation (C6:1->C4:0), Mitochondrial
   (2E)-hexenoyl-CoA + CoA + H2O + NAD+ => acetyl-CoA + butyryl-CoA + H+ + NADH  (mitochondria)
   Genes: ECHS1 and HADH and ACAA2
   Evidence: PMID 20195903, 20490924, 17143551

33. C161 Transport into the Mitochondria, EC 2.3.1.21
   CoA + hexadecenoylcarnitine(9) <=> (2E)-hexadecenoyl-CoA + L-carnitine  (mitochondria)
   Genes: CPT2

34. Beta Oxidation Fatty Acid, EC 4.2.1.74
   (2E)-hexadecenoyl-CoA + 4 CoA + 3 FAD + 4 H2O + 4 NAD+ => 4 acetyl-CoA + 3 FADH2 + 4 H+ + 4 NADH + octanoyl-CoA  (mitochondria)
   Genes: ACADM or ACADS Closed in the default model.

35. Transport of Octadecenoyl Coenzyme A into Mitochondrial Matrix, EC 2.3.1.21
   CoA + octadecenoylcarnitine(5) <=> L-carnitine + oleoyl-CoA  (mitochondria)
   Genes: CPT2
   Evidence: PMID 1528846, 1988962

36. Carnitine Transferase
   CoA + Alpha-Linolenyl Carnitine <=> L-carnitine + linolenoyl-CoA  (mitochondria)
   Genes: CPT2

37. Carnitine Transferase
   CoA + (9Z,12Z,15Z,18Z,21Z)-tetracosapentaenoylcarnitine <=> L-carnitine + (9Z,12Z,15Z,18Z,21Z)-tetracosapentaenoyl-CoA  (mitochondria)
   Genes: CPT2

38. Carnitine Transferase
   CoA + (6Z,9Z,12Z,15Z,18Z)-tetracosapentaenoylcarnitine <=> L-carnitine + (6Z,9Z,12Z,15Z,18Z)-tetracosapentaenoyl-CoA  (mitochondria)
   Genes: CPT2

39. Carnitine Transferase, EC 3.6.1.15
   CoA + (9Z,12Z,15Z,18Z)-tetracosatetraenoylcarnitine <=> L-carnitine + (9Z,12Z,15Z,18Z)-tetracosatetraenoyl-CoA  (mitochondria)
   Genes: CPT2

40. Active Transport
   L-carnitine [mitochondria] + propanoyl-CoA [cytosol] => L-carnitine [cytosol] + propanoyl-CoA [mitochondria]
   Evidence: PMID 12133002, 4475632, 5810070 Closed in the default model.

41. Carnitine O-Palmitoyltransferase, EC 2.3.1.21
   L-carnitine + (2E)-hexadecenoyl-CoA <=> CoA + hexadecenoylcarnitine(9)  (cytosol)
   Genes: CPT1A or CPT1C or CPT1B

42. C161 Transport into the Mitochondria, EC 2.3.1.21
   hexadecenoylcarnitine(9) [cytosol] <=> hexadecenoylcarnitine(9) [mitochondria]
   Genes: SLC25A20

43. Transport of Octadecenoyl Coenzyme A into Mitochondrial Matrix, EC 2.3.1.21
   L-carnitine + oleoyl-CoA => CoA + octadecenoylcarnitine(5)  (cytosol)
   Genes: CPT1A or CPT1C or CPT1B
   Evidence: PMID 1988962 Closed in the default model.

44. C181 Transport into the Mitochondria, EC 2.3.1.21
   octadecenoylcarnitine(5) [cytosol] <=> octadecenoylcarnitine(5) [mitochondria]
   Genes: SLC25A20
   Evidence: PMID 14598172

45. Carnitine Octadecenoyl Transferase
   CoA + octadecenoylcarnitine(5) => L-carnitine + oleoyl-CoA  (cytosol)
   Evidence: PMID 21749716 Closed in the default model.

46. Carnitine O-Palmitoyltransferase, EC 2.3.1.21
   L-carnitine + linolenoyl-CoA <=> CoA + Alpha-Linolenyl Carnitine  (cytosol)
   Genes: CPT1A or CPT1C or CPT1B

47. Transport into the Mitochondria (Carnitine)
   Alpha-Linolenyl Carnitine [cytosol] <=> Alpha-Linolenyl Carnitine [mitochondria]
   Genes: SLC25A20

48. Production of Decanoylcarnitine
   decanoyl-CoA + L-carnitine <=> CoA + Decanoyl Carnitine  (cytosol)
   Genes: CPT1A or CPT1C or CPT1B
   Evidence: PMID 18767270, 18075239

49. Transport of Decanoyl Carnitine into Extra Cellular Space
   Decanoyl Carnitine [cytosol] => Decanoyl Carnitine [extracellular]
   Evidence: PMID 19720082 Closed in the default model.

50. Production of Sebacoylcarnitine
   L-carnitine + Sebacoyl Coenzyme A => CoA + Sebacoyl Carnitine  (cytosol)
   Genes: CPT1A or CPT1C or CPT1B
   Evidence: PMID 20173117 Closed in the default model.

51. Transport of Sebacoyl Carnitine into Cytosol
   Sebacoyl Carnitine [peroxisome] <=> Sebacoyl Carnitine [cytosol]
   Genes: SLC25A20
   Evidence: PMID 18264800

52. Transport of Sebacoyl Carnitine into Extra Cellular Space
   Sebacoyl Carnitine [cytosol] => Sebacoyl Carnitine [extracellular]
   Evidence: PMID 6959231, 3119938 Closed in the default model.

53. Production of 3-Ohdecanoylcarnitinec
   L-carnitine + (S)-hydroxydecanoyl-CoA <=> CoA + 3-Hydroxydecanoylcarnitine  (cytosol)
   Genes: CPT1A or CPT1C or CPT1B
   Evidence: PMID 10657396, 15794660

54. Transport of 3-Hydroxydecanoyl Carnitine into Extra Cellular Space
   3-Hydroxydecanoylcarnitine [cytosol] => 3-Hydroxydecanoylcarnitine [extracellular]
   Evidence: PMID 19720082 Closed in the default model.

55. Production of Dodecanoylcarnitine
   lauroyl-CoA + L-carnitine => CoA + Lauroyl Carnitine  (cytosol)
   Genes: CPT1A or CPT1C or CPT1B
   Evidence: PMID 12828998, 9498103, 3955080 Closed in the default model.

56. Transport of Lauroyl Carnitine into Extra Cellular Space
   Lauroyl Carnitine [cytosol] => Lauroyl Carnitine [extracellular]
   Evidence: PMID 21463612, 12828998, 9498103, 20026021 Closed in the default model.

57. Production of 3-Ohdodecanoylcarnitinec
   L-carnitine + (S)-3-hydroxydodecanoyl-CoA <=> CoA + 3-Hydroxydodecanoylcarnitine  (cytosol)
   Genes: CPT1A or CPT1C or CPT1B
   Evidence: PMID 10657396, 15794660

58. Transport of 3-Hydroxydodecanoyl Carnitine into Extra Cellular Space
   3-Hydroxydodecanoylcarnitine [cytosol] => 3-Hydroxydodecanoylcarnitine [extracellular]
   Evidence: PMID 15535801 Closed in the default model.

59. Production of Myristoylcarnitine
   L-carnitine + myristoyl-CoA => CoA + tetradecanoylcarnitine  (cytosol)
   Genes: CPT1A or CPT1C or CPT1B
   Evidence: PMID 19137688, 15653102, 12403251 Closed in the default model.

60. Production of 3-Hydroxytetradecenoyl Carnitine
   L-carnitine + 3-Hydroxy Tetradecenoyl-7 Coenzyme A <=> CoA + 3-Hydroxy Tetradecenoyl-7-Carnitine  (cytosol)
   Genes: CPT1A or CPT1C or CPT1B
   Evidence: PMID 21281499

61. Excretion of 3-Hydroxy Tetradecenoyl-7-Carnitine
   3-Hydroxy Tetradecenoyl-7-Carnitine [cytosol] => 3-Hydroxy Tetradecenoyl-7-Carnitine [extracellular]
   Evidence: PMID 21281499 Closed in the default model.

62. Production of Tetradecadienoylcarnitine
   L-carnitine + Tetradecadienoyl Coenzyme A => CoA + Tetradecadienoyl Carnitine  (cytosol)
   Genes: CPT1A or CPT1C or CPT1B
   Evidence: PMID 11433098 Closed in the default model.

63. Transport of Tetradecadienoyl Carnitine into Extra Cellular Space
   Tetradecadienoyl Carnitine [cytosol] => Tetradecadienoyl Carnitine [extracellular]
   Evidence: PMID 19720082 Closed in the default model.

64. Production of 3-Hydroxytetradeca Dienoyl Carnitine
   L-carnitine + 3-Hydroxy Trans5,8Tetradecadienoyl Coenzyme A <=> CoA + 3-Hydroxy Trans5,8Tetradecadienoyl Carnitine  (cytosol)
   Genes: CPT1A or CPT1C or CPT1B
   Evidence: PMID 21281499

65. Excretion of 3-Hydroxy Trans5,8Tetradecadienoyl Carnitine
   3-Hydroxy Trans5,8Tetradecadienoyl Carnitine [cytosol] => 3-Hydroxy Trans5,8Tetradecadienoyl Carnitine [extracellular]
   Evidence: PMID 21281499 Closed in the default model.

66. Production of 3-Hydroxytetradecanoylcarnitine
   L-carnitine + (S)-3-hydroxytetradecanoyl-CoA <=> CoA + 3-Hydroxy-Tetradecanoyl Carnitine  (cytosol)
   Genes: CPT1A or CPT1C or CPT1B
   Evidence: PMID 15896654

67. Transport of 3-Hydroxy-Tetradecanoyl Carnitine into Extra Cellular Space
   3-Hydroxy-Tetradecanoyl Carnitine [cytosol] => 3-Hydroxy-Tetradecanoyl Carnitine [extracellular]
   Evidence: PMID 20583174 Closed in the default model.

68. Production of 3-Hydroxyhexadecenoylcarnitine
   L-carnitine + 3-Hydroxyhexadecenoyl Coenzyme A <=> CoA + 3-Hydroxyhexadecenoylcarnitine  (cytosol)
   Genes: CPT1A or CPT1C or CPT1B
   Evidence: PMID 15794660

69. Transport of 3-Hydroxyhexadecenoyl Carnitine into Extra Cellular Space
   3-Hydroxyhexadecenoylcarnitine [cytosol] => 3-Hydroxyhexadecenoylcarnitine [extracellular]
   Evidence: PMID 19720082 Closed in the default model.

70. Production of 3-Hydroxy Hexadecadienoyl Carnitine
   L-carnitine + 3-Hydroxy Trans7,10-Hexadecadienoyl Coenzyme A <=> CoA + 3-Hydroxy Trans7,10-Hexadecadienoyl Carnitine  (cytosol)
   Genes: CPT1A or CPT1C or CPT1B
   Evidence: PMID 21281499

71. Excretion of 3-Hydroxy Trans7,10-Hexadecadienoyl Carnitine
   3-Hydroxy Trans7,10-Hexadecadienoyl Carnitine [cytosol] => 3-Hydroxy Trans7,10-Hexadecadienoyl Carnitine [extracellular]
   Evidence: PMID 21281499 Closed in the default model.

72. Production of Hexadecanedioylcarnitine
   L-carnitine + Hexadecanedioyl Coenzyme A <=> CoA + Hexadecanedioic Acid Mono-L-Carnitine Ester  (cytosol)
   Genes: CPT1A or CPT1C or CPT1B
   Evidence: PMID 20173117

73. Transport of Hexadecanedioic Acid Mono-L-Carnitine Ester into Extra Cellular Space
   Hexadecanedioic Acid Mono-L-Carnitine Ester [cytosol] => Hexadecanedioic Acid Mono-L-Carnitine Ester [extracellular]
   Evidence: PMID 2064600 Closed in the default model.

74. Production of 3-Hydroxyhexadecanoylcarnitinec
   L-carnitine + 3-Hydroxyhexadecanoyl Coenzyme A <=> CoA + 3-Hydroxyhexadecanoylcarnitine  (cytosol)
   Genes: CPT1A or CPT1C or CPT1B
   Evidence: PMID 15794660

75. Transport of 3-Hydroxyhexadecanoyl Carnitine into Extra Cellular Space
   3-Hydroxyhexadecanoylcarnitine [cytosol] => 3-Hydroxyhexadecanoylcarnitine [extracellular]
   Evidence: PMID 19720082

76. Production of 3-Hydroxyoctadecadienoylcarnitine
   L-carnitine + 3-Hydroxyoctadecadienoyl Coenzyme A <=> CoA + 3-Hydroxyoctadecadienoylcarnitine  (cytosol)
   Genes: CPT1A or CPT1C or CPT1B
   Evidence: PMID 15794660

77. Transport of 3-Hydroxyoctadecadienoyl Carnitine into Extra Cellular Space
   3-Hydroxyoctadecadienoylcarnitine [cytosol] => 3-Hydroxyoctadecadienoylcarnitine [extracellular] Closed in the default model.

78. Production of 3-Hydroxyoctadecanoylcarnitine
   L-carnitine + (S)-3-Hydroxyoctadecanoyl Coenzyme A <=> CoA + 3-Hydroxyoctadecanoyl Carnitine  (cytosol)
   Genes: CPT1A or CPT1C or CPT1B
   Evidence: PMID 7977144

79. Transport of 3-Hydroxyoctadecanoyl Carnitine into Extra Cellular Space
   3-Hydroxyoctadecanoyl Carnitine [cytosol] => 3-Hydroxyoctadecanoyl Carnitine [extracellular]
   Evidence: PMID 19720082 Closed in the default model.

80. Production of 3-Hydroxybytyryl Carnitinec
   L-carnitine + (R)-3-hydroxybutanoyl-CoA <=> CoA + 3-Hydroxy Butyryl Carnitine  (cytosol)
   Genes: CPT1A or CPT1C or CPT1B
   Evidence: PMID 17442642

81. Transport of 3-Hydroxy Butyryl Carnitine into Extra Cellular Space
   3-Hydroxy Butyryl Carnitine [cytosol] => 3-Hydroxy Butyryl Carnitine [extracellular]
   Evidence: PMID 20157782, 17347912, 11489939 Closed in the default model.

82. Production of Isovalerylcarnitine
   L-carnitine + isovaleryl-CoA <=> CoA + Isovaleryl Carnitine  (cytosol)
   Genes: CPT1A or CPT1C or CPT1B
   Evidence: PMID 20807522, 20591710

83. Transport of Isovaleryl Carnitine into the Extra Cellular Space
   Isovaleryl Carnitine [cytosol] => Isovaleryl Carnitine [extracellular]
   Evidence: PMID 19720082 Closed in the default model.

84. Production of Tiglylcarnitine
   L-carnitine + tiglyl-CoA <=> CoA + Tiglyl Carnitine  (cytosol)
   Genes: CPT1A or CPT1C or CPT1B
   Evidence: PMID 8930414, 14518824

85. Transport of Tiglyl Carnitine into the Extra Cellular Fluid
   Tiglyl Carnitine [cytosol] => Tiglyl Carnitine [extracellular]
   Evidence: PMID 20157782 Closed in the default model.

86. Production of Hexanoylcarnitine
   hexanoyl-CoA + L-carnitine => CoA + Hexanoyl Carnitine  (cytosol)
   Genes: CPT1A or CPT1C or CPT1B
   Evidence: PMID 8214594, 8496747, 8491807 Closed in the default model.

87. Transport of Hexanoyl Carnitine into the Extra Cellular Fluid
   Hexanoyl Carnitine [cytosol] => Hexanoyl Carnitine [extracellular]
   Evidence: PMID 19720082 Closed in the default model.

88. Production of Adipoylcarnitine
   L-carnitine + Adipoyl Coenzyme A => CoA + Adipoyl Carnitine  (cytosol)
   Genes: CPT1A or CPT1C or CPT1B Closed in the default model.

89. Transport of Adipoyl Carnitine into Cytosol
   Adipoyl Carnitine [peroxisome] <=> Adipoyl Carnitine [cytosol]
   Genes: SLC25A20
   Evidence: PMID 18264800

90. Transport of Adipoyl Carnitine into the Extra Cellular Fluid
   Adipoyl Carnitine [cytosol] => Adipoyl Carnitine [extracellular]
   Evidence: PMID 19720082 Closed in the default model.

91. Production of Suberylcarnitine
   L-carnitine + Suberyl Coenzyme A => CoA + Suberyl Carnitine  (cytosol)
   Genes: CPT1A or CPT1C or CPT1B Closed in the default model.

92. Transport of Suberyl Carnitine into the Extra Cellular Space
   Suberyl Carnitine [cytosol] => Suberyl Carnitine [extracellular]
   Evidence: PMID 6959231 Closed in the default model.

93. Transport of Suberyl Carnitine into Cytosol
   Suberyl Carnitine [peroxisome] <=> Suberyl Carnitine [cytosol]
   Genes: SLC25A20
   Evidence: PMID 18264800

94. Formation of Dodecanedioyl Carnitine
   L-carnitine + Dodecanedioyl Coenzyme A => CoA + Dodecanedioyl Carnitine  (cytosol)
   Genes: CPT1A or CPT1C or CPT1B
   Evidence: PMID 16146704 Closed in the default model.

95. Excretion of Dodecanedioyl Carnitine
   Dodecanedioyl Carnitine [cytosol] => Dodecanedioyl Carnitine [extracellular]
   Evidence: PMID 16146704 Closed in the default model.

96. Transport of Dodecanedioyl Carnitine into Cytosol
   Dodecanedioyl Carnitine [peroxisome] <=> Dodecanedioyl Carnitine [cytosol]
   Genes: SLC25A20
   Evidence: PMID 18264800

97. Malonylcoa->Malonylcarnitine
   L-carnitine + malonyl-CoA => CoA + Malonyl Carnitine  (cytosol)
   Genes: CPT1A or CPT1C or CPT1B
   Evidence: PMID 12651823, 18192268 Closed in the default model.

98. Transport of Malonyl Carnitine into Extra Cellular Space
   Malonyl Carnitine [cytosol] => Malonyl Carnitine [extracellular]
   Evidence: PMID 19720082 Closed in the default model.

99. Succ->C4Dcc
   L-carnitine + succinyl-CoA <=> CoA + Succinyl Carnitine  (cytosol)
   Genes: CPT1A or CPT1C or CPT1B
   Evidence: PMID 15060085

100. Transport of Succinyl Carnitine into Cytosol
   Succinyl Carnitine [peroxisome] <=> Succinyl Carnitine [cytosol]
   Genes: SLC25A20
   Evidence: PMID 18264800

101. Transport of Succinyl Carnitine into the Extra Cellular Space
   Succinyl Carnitine [cytosol] => Succinyl Carnitine [extracellular]
   Evidence: PMID 9266369 Closed in the default model.

102. Production of Glutaryl Carnitine
   H+ + L-carnitine + glutaryl-CoA <=> CoA + Glutaryl Carnitine  (cytosol)
   Genes: CPT1A or CPT1C or CPT1B
   Evidence: PMID 16602100

103. Transport of Glutaryl Carnitine into the Extra Cellular Fluid
   Glutaryl Carnitine [cytosol] => Glutaryl Carnitine [extracellular]
   Evidence: PMID 19720082

104. (3-Hydroxyisovalerylcoa->3-Hydroxyisovalerylcarnitine)
   L-carnitine + 3-Hydroxyisovaleryl Coenzyme A <=> CoA + 3-Hydroxy-Isovaleryl Carnitine  (cytosol)
   Genes: CPT1A or CPT1C or CPT1B
   Evidence: PMID 8582058

105. Transport of 3-Hydroxy-Isovaleryl Carnitine into Extra Cellular Space
   3-Hydroxy-Isovaleryl Carnitine [cytosol] => 3-Hydroxy-Isovaleryl Carnitine [extracellular]
   Evidence: PMID 19720082 Closed in the default model.

106. Transport of 11-Octadecenoyl Carnitine into the Mitochondrial Matrix
   L-carnitine + 11-Octadecenoyl Coenzyme A <=> CoA + 11-Octadecenoyl Carnitine  (cytosol)
   Genes: CPT1A or CPT1C or CPT1B

107. Transport of 11-Octadecenoyl Carnitine into the Mitochondrial Matrix
   11-Octadecenoyl Carnitine [cytosol] <=> 11-Octadecenoyl Carnitine [mitochondria]
   Genes: SLC25A20

108. Transport of 11-Octadecenoyl Carnitine into the Mitochondrial Matrix
   CoA + 11-Octadecenoyl Carnitine <=> L-carnitine + 11-Octadecenoyl Coenzyme A  (mitochondria)
   Genes: CPT2

109. Beta Oxidation Fatty Acid, EC 4.2.1.74
   5 CoA + 4 FAD + 5 H2O + 5 NAD+ + 11-Octadecenoyl Coenzyme A => 5 acetyl-CoA + 4 FADH2 + 5 H+ + 5 NADH + octanoyl-CoA  (mitochondria)
   Genes: ACADM or ACADS Closed in the default model.

110. Fatty Acid Beta Oxidation (C18:1->C16:1), Mitochondrial
   CoA + FAD + H2O + NAD+ + 11-Octadecenoyl Coenzyme A => acetyl-CoA + FADH2 + H+ + NADH + palmitoleoyl-CoA  (mitochondria)
   Genes: ACADVL and HADHA and HADHB
   Evidence: PMID 20195903, 20490924, 17143551

111. Beta Oxidation Fatty Acid, EC 4.2.1.74
   4 CoA + 3 FAD + 4 H2O + 4 NAD+ + palmitoleoyl-CoA => 4 acetyl-CoA + 3 FADH2 + 4 H+ + 4 NADH + octanoyl-CoA  (mitochondria)
   Genes: ACADM or ACADS Closed in the default model.

112. Fatty Acid Beta Oxidation (C16:1->C14:1), Mitochondrial
   CoA + FAD + H2O + NAD+ + palmitoleoyl-CoA => acetyl-CoA + FADH2 + H+ + NADH + 7-Tetradecenoyl Coenzyme A  (mitochondria)
   Genes: ACADVL and HADHA and HADHB
   Evidence: PMID 20195903, 20490924, 17143551

113. Fatty Acid Beta Oxidation (C14:1->C12:1), Mitochondrial
   CoA + FAD + H2O + NAD+ + 7-Tetradecenoyl Coenzyme A => acetyl-CoA + FADH2 + H+ + NADH + 5-Dodecenoyl Coenzyme A  (mitochondria)
   Genes: ACADVL and HADHA and HADHB
   Evidence: PMID 20195903, 20490924, 17143551

114. Fatty Acid Beta Oxidation (C12:1->C10:1), Mitochondrial
   CoA + FAD + H2O + NAD+ + 5-Dodecenoyl Coenzyme A => acetyl-CoA + FADH2 + H+ + NADH + trans-3-decenoyl-CoA  (mitochondria)
   Genes: ACADM and ECHS1 and HADH and ACAA2
   Evidence: PMID 20195903, 20490924, 17143551

115. Fatty Acid Beta Oxidation (C14:1->C14:1Oh), Mitochondrial
   FAD + H2O + 7-Tetradecenoyl Coenzyme A => FADH2 + 3-Hydroxy Tetradecenoyl-7 Coenzyme A  (mitochondria)
   Genes: ACADVL and HADHA
   Evidence: PMID 21281499

116. Transport of 3-Hydroxytetradecenoyl Coenzyme A from Mitochondria into Cytosol
   3-Hydroxy Tetradecenoyl-7 Coenzyme A [mitochondria] <=> 3-Hydroxy Tetradecenoyl-7 Coenzyme A [cytosol]
   Genes: DBI
   Evidence: PMID 20511713, 11859412, 16908521, 8001684

117. Production of 3-Hydroxyhexadecenoylcoa
   FAD + H2O + palmitoleoyl-CoA => FADH2 + 3-Hydroxyhexadecenoyl Coenzyme A  (mitochondria)
   Genes: ACADVL and HADHA
   Evidence: PMID 9510849, 10657369

118. Transport of 3-Hydroxyhexadecenoylcoa from Mitochondria into the Cytosol
   3-Hydroxyhexadecenoyl Coenzyme A [mitochondria] <=> 3-Hydroxyhexadecenoyl Coenzyme A [cytosol]
   Genes: DBI
   Evidence: PMID 20511713, 11859412, 16908521, 8001684

119. Beta Oxidation of Fatty Acid, EC 4.2.1.74
   5 CoA + 2 FAD + 5 H2O + linolenoyl-CoA + 5 NAD+ => 5 acetyl-CoA + 2 FADH2 + 5 H+ + 5 NADH + octanoyl-CoA  (mitochondria)
   Genes: ACADM or ACADS Closed in the default model.

120. Fatty Acid Beta Oxidation (C18:3->C16:3), Mitochondrial
   CoA + FAD + H2O + linolenoyl-CoA + NAD+ => acetyl-CoA + FADH2 + H+ + NADH + 7,10,13-Hexadecatrienoyl Coenzyme A  (mitochondria)
   Genes: ACADVL and HADHA and HADHB
   Evidence: PMID 20195903, 20490924, 17143551

121. Fatty Acid Beta Oxidation (C16:3->C14:3), Mitochondrial
   CoA + FAD + H2O + NAD+ + 7,10,13-Hexadecatrienoyl Coenzyme A => acetyl-CoA + FADH2 + H+ + NADH + 5,8,11-Tetradecatrienoyl Coenzyme A  (mitochondria)
   Genes: ACADVL and HADHA and HADHB
   Evidence: PMID 20195903, 20490924, 17143551

122. Fatty Acid Beta Oxidation (C14:3->C12:3), Mitochondrial
   CoA + FAD + H2O + NAD+ + 5,8,11-Tetradecatrienoyl Coenzyme A => acetyl-CoA + FADH2 + H+ + NADH + 3,6,9-Dodecatrienoyl Coenzyme A  (mitochondria)
   Genes: ACADVL and HADHA and HADHB
   Evidence: PMID 20195903, 20490924, 17143551

123. Isomerization (C12:3), Mitochondrial
   3,6,9-Dodecatrienoyl Coenzyme A => 2,6,9-Dodecatrienoyl Coenzyme A  (mitochondria)
   Genes: ECI1
   Evidence: PMID 15351645

124. Fatty Acid Beta Oxidation (C12:3->C10:2), Mitochondrial
   CoA + H2O + NAD+ + 2,6,9-Dodecatrienoyl Coenzyme A => acetyl-CoA + H+ + NADH + 4,7-Decadienoyl Coenzyme A  (mitochondria)
   Genes: ECHS1 and HADH and ACAA2
   Evidence: PMID 20195903, 20490924, 17143551

125. Fatty Acid Beta Oxidation (C10:2->C10:3), Mitochondrial
   FAD + 4,7-Decadienoyl Coenzyme A => FADH2 + 2,4,7-Decatrienoyl Coenzyme A  (mitochondria)
   Genes: ACADM
   Evidence: PMID 15337167

126. Fatty Acid Beta Oxidation (C10:3->C10:2), Mitochondrial
   H+ + NADPH + 2,4,7-Decatrienoyl Coenzyme A => NADP+ + 3,7-Decadienoyl Coenzyme A  (mitochondria)
   Genes: DECR1
   Evidence: PMID 7818482

127. Isomerization (C10:2), Mitochondrial
   3,7-Decadienoyl Coenzyme A => 2,7-Decadienoyl Coenzyme A  (mitochondria)
   Genes: ECI1
   Evidence: PMID 15351645

128. Fatty Acid Beta Oxidation (C10:2->C8:1), Mitochondrial
   CoA + H2O + NAD+ + 2,7-Decadienoyl Coenzyme A => acetyl-CoA + H+ + NADH + 5-Octenoyl Coenzyme A  (mitochondria)
   Genes: ECHS1 and HADH and ACAA2
   Evidence: PMID 20195903, 20490924, 17143551

129. Fatty Acid Beta Oxidation (C8:1->C6:1), Mitochondrial
   CoA + FAD + H2O + NAD+ + 5-Octenoyl Coenzyme A => acetyl-CoA + FADH2 + H+ + NADH + 3-Hexenoyl Coenzyme A  (mitochondria)
   Genes: ACADM and ECHS1 and HADH and ACAA2
   Evidence: PMID 20195903, 20490924, 17143551

130. Isomerization (C6:1), Mitochondrial
   3-Hexenoyl Coenzyme A => (2E)-hexenoyl-CoA  (mitochondria)
   Genes: ECI1
   Evidence: PMID 15351645

131. Hydrolysis of 7, 10, 13-Hexadecatrienoylcoa to 7, 10, 13-Hexadecatrienoic Acid, EC 3.1.2.2
   H2O + 7,10,13-Hexadecatrienoyl Coenzyme A => CoA + H+ + (Z,Z,Z)-7,10,13-Hexadecatrienoic Acid  (mitochondria)
   Genes: ACOT7 or ACOT8 or ACOT13 or ACOT2
   Evidence: PMID 11755680 Closed in the default model.

132. Beta Oxidation Fatty Acid, EC 4.2.1.74
   5 CoA + 4 FAD + 5 H2O + 5 NAD+ + oleoyl-CoA => 5 acetyl-CoA + 4 FADH2 + 5 H+ + 5 NADH + octanoyl-CoA  (mitochondria)
   Genes: ACADM or ACADS

133. Fatty-Acid- Coenzyme A Ligase, EC 6.2.1.3
   ATP + CoA + Phytanate <=> AMP + phytanoyl-CoA + PPi  (cytosol)
   Genes: SLC27A2

134. Fatty-Acid- Coenzyme A Ligase (Butanoate), Mitochondrial, EC 6.2.1.2
   ATP + CoA + butyrate => AMP + butyryl-CoA + PPi  (mitochondria)
   Genes: ACSM1
   Evidence: PMID 11470804, 3297476 Closed in the default model.

135. Beta Oxidation of Long Chain Fatty Acid (Odd Chain), EC 1.3.99.3
   7 CoA + 7 FAD + 7 H2O + heptadecanoyl-CoA + 7 NAD+ => 7 acetyl-CoA + 7 FADH2 + 7 H+ + 7 NADH + propanoyl-CoA  (mitochondria)
   Genes: ACADM
   Evidence: PMID 2565344 Closed in the default model.

136. Beta Oxidation of Fatty Acid, EC 4.2.1.74
   5 CoA + 3 FAD + 5 H2O + linoleoyl-CoA + 5 NAD+ => 5 acetyl-CoA + 3 FADH2 + 5 H+ + 5 NADH + octanoyl-CoA  (mitochondria)
   Genes: ACADM or ACADS Closed in the default model.

137. Beta Oxidation of Fatty Acid, EC 4.2.1.74
   (6Z,9Z)-octadecadienoyl-CoA + 5 CoA + 3 FAD + 5 H2O + 5 NAD+ => 5 acetyl-CoA + 3 FADH2 + 5 H+ + 5 NADH + octanoyl-CoA  (mitochondria)
   Genes: ACADM or ACADS Closed in the default model.

138. Beta Oxidation of Long Chain Fatty Acid, EC 4.2.1.74
   CoA + eicosanoyl-CoA + FAD + H2O + NAD+ => acetyl-CoA + FADH2 + H+ + NADH + stearoyl-CoA  (mitochondria)
   Genes: ACADM or ACADS Closed in the default model.

139. Beta Oxidation of Long Chain Fatty Acid, EC 1.3.99.3
   CoA + FAD + H2O + NAD+ + stearoyl-CoA => acetyl-CoA + FADH2 + H+ + NADH + palmitoyl-CoA  (mitochondria)
   Genes: ACADM or ACADS
   Evidence: PMID 2565344, 3035565 Closed in the default model.

140. Beta Oxidation of Long Chain Fatty Acid, EC 1.3.99.3
   7 CoA + 7 FAD + 7 H2O + 7 NAD+ + palmitoyl-CoA => 8 acetyl-CoA + 7 FADH2 + 7 H+ + 7 NADH  (mitochondria)
   Genes: ACADM or ACADS
   Evidence: PMID 2565344, 3035565 Closed in the default model.

141. Beta Oxidation of Long Chain Fatty Acid, EC 4.2.1.74
   4 CoA + 4 FAD + 4 H2O + 4 NAD+ + palmitoyl-CoA => 4 acetyl-CoA + 4 FADH2 + 4 H+ + 4 NADH + octanoyl-CoA  (mitochondria)
   Genes: ACADM or ACADS Closed in the default model.

142. Trans-Hexadec-2-Enoyl Coenzyme A Reductase, EC 1.3.1.38
   NADP+ + palmitoyl-CoA => (2E)-hexadecenoyl-CoA + H+ + NADPH  (mitochondria)
   Genes: PECR or MECR
   Evidence: PMID 12654921 Closed in the default model.

143. Palmitoyl Coenzyme A:Oxygen 2-Oxidoreductase, EC 1.3.99.3
   palmitoyl-CoA + ubiquinone => (2E)-hexadecenoyl-CoA + ubiquinol  (mitochondria)
   Genes: ACADVL or ACOX3 or ACADL or ACADM or ACOX1
   Evidence: PMID 17603022, 1774065, 3597357, 6240978, 7876265 Closed in the default model.

144. Fatty Acid Beta Oxidation (C16->C14), Mitochondrial
   CoA + FAD + H2O + NAD+ + palmitoyl-CoA => acetyl-CoA + FADH2 + H+ + myristoyl-CoA + NADH  (mitochondria)
   Genes: ACADVL and HADHA and HADHB
   Evidence: PMID 20195903, 20490924, 17143551

145. Beta Oxidation of Long Chain Fatty Acid, EC 1.3.99.3
   6 CoA + 6 FAD + 6 H2O + myristoyl-CoA + 6 NAD+ => 7 acetyl-CoA + 6 FADH2 + 6 H+ + 6 NADH  (mitochondria)
   Genes: ACADM or ACADS
   Evidence: PMID 2565344 Closed in the default model.

146. Trans-Tetradec-2-Enoyl Coenzyme A Reductase, EC 1.3.1.38
   myristoyl-CoA + NADP+ <=> (2E)-tetradecenoyl-CoA + H+ + NADPH  (mitochondria)
   Genes: PECR or MECR
   Evidence: PMID 12654921

147. Acyl-CoA Oxidase, EC 1.3.3.6
   myristoyl-CoA + ubiquinone => (2E)-tetradecenoyl-CoA + ubiquinol  (mitochondria)
   Genes: ACOX3 or ACOX1
   Evidence: PMID 17603022, 1774065, 3597357, 6240978, 7876265 Closed in the default model.

148. Fatty Acid Beta Oxidation (C14->C12), Mitochondrial
   CoA + FAD + H2O + myristoyl-CoA + NAD+ => acetyl-CoA + FADH2 + H+ + lauroyl-CoA + NADH  (mitochondria)
   Genes: ACADVL and HADHA and HADHB
   Evidence: PMID 20195903, 20490924, 17143551

149. Trans-Dodec-2-Enoyl Coenzyme A Reductase, EC 1.3.1.38
   lauroyl-CoA + NADP+ => (2E)-dodecenoyl-CoA + H+ + NADPH  (mitochondria)
   Genes: PECR or MECR
   Evidence: PMID 12654921 Closed in the default model.

150. Acyl-CoA Oxidase, EC 1.3.3.6
   lauroyl-CoA + ubiquinone => (2E)-dodecenoyl-CoA + ubiquinol  (mitochondria)
   Genes: ACOX3 or ACOX1
   Evidence: PMID 17603022, 1774065, 3597357, 6240978, 7876265 Closed in the default model.

151. Fatty Acid Beta Oxidation (C12->C10), Mitochondrial
   CoA + FAD + H2O + lauroyl-CoA + NAD+ => acetyl-CoA + decanoyl-CoA + FADH2 + H+ + NADH  (mitochondria)
   Genes: ACADM and ECHS1 and HADH and ACAA2
   Evidence: PMID 20195903, 20490924, 17143551

152. Trans-Dec-2-Enoyl Coenzyme A Reductase, EC 1.3.1.38
   decanoyl-CoA + NADP+ => (2E)-decenoyl-CoA + H+ + NADPH  (mitochondria)
   Genes: PECR or MECR
   Evidence: PMID 12654921 Closed in the default model.

153. Fatty Acid Beta Oxidation (C10:1->C8), Mitochondrial
   (2E)-decenoyl-CoA + CoA + H2O + NAD+ => acetyl-CoA + H+ + NADH + octanoyl-CoA  (mitochondria)
   Genes: ECHS1 and HADH and ACAA2
   Evidence: PMID 20195903, 20490924, 17143551

154. Acyl-CoA Oxidase, EC 1.3.3.6
   decanoyl-CoA + ubiquinone => (2E)-decenoyl-CoA + ubiquinol  (mitochondria)
   Genes: ACOX3 or ACOX1
   Evidence: PMID 17603022, 1774065, 3597357, 6240978, 7876265 Closed in the default model.

155. Fatty Acid Beta Oxidation (C10->Ohc10), Mitochondrial
   decanoyl-CoA + FAD + H2O => (S)-hydroxydecanoyl-CoA + FADH2  (mitochondria)
   Genes: ACADM and ECHS1
   Evidence: PMID 1730577, 1912723, 7318031

156. Transport of (S)-3-Hydroxydecanoyl Coenzyme A from Mitochondria into the Cytosol
   (S)-hydroxydecanoyl-CoA [mitochondria] <=> (S)-hydroxydecanoyl-CoA [cytosol]
   Genes: DBI
   Evidence: PMID 20511713, 11859412, 16908521, 8001684

157. Fatty Acid Beta Oxidation (C10->C8), Mitochondrial
   CoA + decanoyl-CoA + FAD + H2O + NAD+ => acetyl-CoA + FADH2 + H+ + NADH + octanoyl-CoA  (mitochondria)
   Genes: ACADM and ECHS1 and HADH and ACAA2
   Evidence: PMID 20195903, 20490924, 17143551

158. Fatty Acid Beta Oxidation (C12->Ohc12), Mitochondrial
   FAD + H2O + lauroyl-CoA => (S)-3-hydroxydodecanoyl-CoA + FADH2  (mitochondria)
   Genes: ACADM and ECHS1
   Evidence: PMID 1730577

159. Transport of (S)-3-Hydroxydodecanoyl Coenzyme A from Mitochondria into the Cytosol
   (S)-3-hydroxydodecanoyl-CoA [mitochondria] <=> (S)-3-hydroxydodecanoyl-CoA [cytosol]
   Genes: DBI
   Evidence: PMID 20511713, 11859412, 16908521, 8001684

160. Fatty Acid Beta Oxidation (C14->C14Oh), Mitochondrial
   FAD + H2O + myristoyl-CoA => (S)-3-hydroxytetradecanoyl-CoA + FADH2  (mitochondria)
   Genes: ACADVL and HADHA
   Evidence: PMID 11427448

161. Transport of (S)-3-Hydroxytetradecanoyl Coenzyme A from Mitochondria into the Cytosol
   (S)-3-hydroxytetradecanoyl-CoA [mitochondria] <=> (S)-3-hydroxytetradecanoyl-CoA [cytosol]
   Genes: DBI
   Evidence: PMID 20511713, 11859412, 16908521, 8001684

Subsystem: Fatty acid oxidation